AGORA2 Klebsiella pneumoniae UHKPC 52: Taurine and hypotaurine metabolism
Organism: Klebsiella pneumoniae UHKPC 52
3 reactions and 7 genes.
Reactions are grouped by the subsystem they have in other AGORA2 strains.

1. 3-Sulfoalanine Carboxy-Lyase (LCYSTCBOXL), EC 4.1.1.15, 4.1.1.29
   L-cysteate(1-) + H+ -> CO2 + Taurine  (cytoplasm)
   Genes: WP_002916576.1

2. L-arginine:taurine amidinotransferase (TAUAT)
   L-arginine + Taurine <-> Ornithine + Taurocyamine  (cytoplasm)
   Genes: Y974_RS09930 or WP_002913732.1 or Y974_RS06815 or Y974_RS17215 or WP_002887897.1

3. Hypotaurine:NAD+ Oxidoreductase (r0381)
   H2O + Hypotaurine + NAD+ <-> H+ + NADH + Taurine  (cytoplasm)
   Genes: WP_002921271.1

Genes: WP_002916576.1, Y974_RS09930, WP_002913732.1, Y974_RS06815, Y974_RS17215, WP_002887897.1, WP_002921271.1